Organism: Saccharomyces cerevisiae
Category: Metabolite Pathway / Metabolic

Reactions and transport:
1. Hydrogen Ion + Glycerone phosphate + NADPH => NADP + Glycerol 3-phosphate
2. (2E)-Hexadecenoyl-CoA + Glycerol 3-phosphate => Coenzyme A + 1-palmitoylglycerol 3-phosphate; catalyst: Glycerol-3-phosphate O-acyltransferase (GPT2, SCT1)
3. Palmityl-CoA + 1-palmitoylglycerol 3-phosphate => Coenzyme A + PA(14:1(9Z)/18:0); catalyst: oleoyl-CoA: lysophosphatidate acyltransferase (LOA1, ALE1, TGL4, SLC1, TGL5)
4. Transport: PA(14:1(9Z)/18:0) [Mitochondrial Outer Membrane] => PA(14:1(9Z)/18:0) [Inner Membrane]; transporter: Ups1/Mdm35p heterodimer (UPS1, MDM35)
5. Transport: PA(14:1(9Z)/18:0) [Endoplasmic Reticulum] => PA(14:1(9Z)/18:0) [Mitochondrial Outer Membrane]; transporter: ERMES COMPLEX (MMM1, MDM12, MDM10, MDM34)
6. Cytidine triphosphate + Hydrogen Ion + PA(14:1(9Z)/18:0) => CDP-DG(14:1(9Z)/18:0) + Pyrophosphate; catalyst: Phosphatidate cytidylyltransferase (CDS1, TAM41); EC 2.7.7.41
7. CDP-DG(14:1(9Z)/18:0) + Glycerol 3-phosphate => Cytidine monophosphate + PGP(14:1(9Z)/18:0) + Hydrogen Ion; catalyst: CDP-diacylglycerol--glycerol-3-phosphate 3-phosphatidyltransferase (PGS1); EC 2.7.8.5
8. PGP(14:1(9Z)/18:0) + Water => PG(14:1(9Z)/18:0) + Phosphate; catalyst: Phosphatidylglycerophosphatase GEP4, mitochondrial (GEP4); EC 3.1.3.27
9. PG(14:1(9Z)/18:0) + CDP-DG(18:0/20:1(11Z)) => Cytidine monophosphate + Hydrogen Ion + CL(14:1(9Z)/18:0/18:0/20:1(11Z)); catalyst: Cardiolipin synthase (CMP-forming) (CRD1); EC 2.7.8.41
10. CL(14:1(9Z)/18:0/18:0/20:1(11Z)) => CL(14:1(9Z)/18:0/18:0/20:1(11Z)) (the change is not specified)
11. CL(14:1(9Z)/18:0/18:0/20:1(11Z)) => 1-MLCL(0:0/16:0/16:0/16:0); catalyst: lipase Cldp1 (CENPK1137D_3078)
12. 1-MLCL(0:0/16:0/16:0/16:0) => 2-MLCL(16:0/16:0/16:0/0:0)
13. 2-MLCL(16:0/16:0/16:0/0:0) => 2-MLCL(16:0/16:0/16:0/0:0) (the change is not specified)
14. 2-MLCL(16:0/16:0/16:0/0:0) => CL(14:1(9Z)/18:0/18:0/20:1(11Z)); catalyst: transacylase Taz1p (CENPK1137D_1833)

Proteins:
Glycerol-3-phosphate O-acyltransferase 2 (GPT2, P36148); Glycerol-3-phosphate O-acyltransferase 1 (SCT1, P32784); acyl-CoA:lyso-phospholipid acyltransferase (ALE1, Q08548); Probable 1-acyl-sn-glycerol-3-phosphate acyltransferase (SLC1, P33333); Lipase 4 (TGL4, P36165); Lysophosphatidic acid:oleoyl-CoA acyltransferase 1 (LOA1, Q06508); Lipase 5 (TGL5, Q12043); CDP-diacylglycerol--glycerol-3-phosphate 3-phosphatidyltransferase (PGS1, P25578); Phosphatidate cytidylyltransferase, mitochondrial (TAM41, P53230); Phosphatidylglycerophosphatase GEP4, mitochondrial (GEP4, P38812); Protein UPS1, mitochondrial (UPS1, Q05776); Mitochondrial distribution and morphology protein 34 (MDM34, P53083); Phosphatidate cytidylyltransferase (CDS1, P38221); Mitochondrial distribution and morphology protein 35 (MDM35, O60200); Maintenance of mitochondrial morphology protein 1 (MMM1, P41800); Mitochondrial distribution and morphology protein 10 (MDM10, P18409); Mitochondrial distribution and morphology protein 12 (MDM12, Q92328); Cardiolipin synthase (CMP-forming) (CRD1, Q07560); lipase Cldp1 (CENPK1137D_3078, N1P9W4); transacylase Taz1p (CENPK1137D_1833, N1NWI7)

Metabolites:
(2E)-Hexadecenoyl-CoA; 1-MLCL(0:0/16:0/16:0/16:0); 1-palmitoylglycerol 3-phosphate; 2-MLCL(16:0/16:0/16:0/0:0); CDP-DG(14:1(9Z)/18:0); CDP-DG(18:0/20:1(11Z)); CL(14:1(9Z)/18:0/18:0/20:1(11Z)); Coenzyme A; Cytidine monophosphate; Cytidine triphosphate; Glycerol 3-phosphate; Glycerone phosphate; Hydrogen Ion; NADP; NADPH; PA(14:1(9Z)/18:0); PG(14:1(9Z)/18:0); PGP(14:1(9Z)/18:0); Palmityl-CoA; Phosphate; Pyrophosphate; Water

Summary:
The biosynthesis of cardiolipin (CL) begins in the endoplasmic reticulum. Glycerone phosphate interacts with an NADPH resulting in the release of NADP and glycerol 3-phosphate. Glycerol 3-phosphate reacts with glycerol-3-phosphate O-acyltransferase resulting in the release of 1-acyl-sn-glycerol 3-phosphate (lysophosphatidic acid or LysoPA). The resulting compound reacts with an acyl-CoA via lysophosphatidate acyltransferase, resulting in the release of a phosphatidic acid (PA or 1,2-diacyl-sn-glycerol 3-phosphate). Phosphatidic acid is transported to the mitochondrial outer membrane. Once in, it gets transported into the mitochondrial inner membrane. The phosphatidic acid reacts with cytidine triphosphate through a phosphatidate cytidyltransferase resulting in the release of a CDP-diacylglycerol (CDP-DG). The resulting compound reacts with a glycerol 3-phosphate through a CDP-diacylglycerol-glycerol-3-phosphate 3-phosphatidyltransferase resulting in the release of cytidine monophosphate and phosphatidylglycerophosphate (PGP). PGP reacts with phosphatidylglycerophosphatase GEP4 resulting in the release of phosphatidylglycerol (PG). PG reacts with a CDP-DG through a cardiolipin synthase resulting in the release of CL and cytidine monophosphate. Cardiolipin remodelling begins with the removal of an acyl chain to form 1-monolysocardiolipin (1-MLCL) via the lipase Cld1p. This is followed by the enzyme Taz1p transferring an acyl chain from a phospholipid (e.g. phosphatidylcholine) to reform cardiolipin.

References:
PMID 8196651, PMID 7961476, PMID 15210723, PMID 7476212, PMID 8789261, PMID 9169874, PMID 11544256, PMID 8196765, PMID 24374639, PMID 7608137, PMID 1332308, PMID 8972579, PMID 8203164

Pathway: Cardiolipin Biosynthesis CL(14:1(9Z)/18:0/18:0/20:1(11Z)) (SMP0010415, PW011273)